A KEGG organism pathway
Organism: Treponema peruense (Prokaryotes > Bacteria > Spirochaetota > Treponema) (part 1 of 2)
Genes are placed on KEGG's reference pathway by orthology. The organism may not use every step.

## Reaction sequence 1
1. Pyruvate <=> (S)-2-Acetolactate. (S)-2-Acetolactate + CO2 <=> 2 Pyruvate (R00226, EC 2.2.1.6). Catalysed by acetolactate synthase I/II/III large subunit: ilvB (IWA51_09320), ilvB (IWA51_10465); acetolactate synthase I/III small subunit: ilvN (IWA51_03310).
2. (S)-2-Acetolactate <=> 3-Hydroxy-3-methyl-2-oxobutanoic acid (R05071, EC 1.1.1.86). Catalysed by ketol-acid reductoisomerase: ilvC (IWA51_09475).
3. 3-Hydroxy-3-methyl-2-oxobutanoic acid <=> (R)-2,3-Dihydroxy-3-methylbutanoate. (R)-2,3-Dihydroxy-3-methylbutanoate + NADP+ <=> 3-Hydroxy-3-methyl-2-oxobutanoic acid + NADPH + H+ (R04440, EC 1.1.1.86). Catalysed by ketol-acid reductoisomerase: ilvC.
* Alternative to steps 2-3: (S)-2-Acetolactate => (R)-2,3-Dihydroxy-3-methylbutanoate. (R)-2,3-Dihydroxy-3-methylbutanoate + NADP+ <=> (S)-2-Acetolactate + NADPH + H+ (R04439, EC 1.1.1.86). Catalysed by ketol-acid reductoisomerase: ilvC.
4. (R)-2,3-Dihydroxy-3-methylbutanoate <=> 3-Methyl-2-oxobutanoic acid. (R)-2,3-Dihydroxy-3-methylbutanoate <=> 3-Methyl-2-oxobutanoic acid + H2O (R04441, EC 4.2.1.9). Catalysed by dihydroxy-acid dehydratase: ilvD (IWA51_10470).
5. 3-Methyl-2-oxobutanoic acid <=> L-Valine. L-Valine + 2-Oxoglutarate <=> 3-Methyl-2-oxobutanoic acid + L-Glutamate (R01214, EC 2.6.1.42). Catalysed by branched-chain amino acid aminotransferase: IWA51_08820.
6. New starting compound: 2-Oxobutanoate <=> (S)-2-Aceto-2-hydroxybutanoate. Pyruvate + 2-Oxobutanoate <=> (S)-2-Aceto-2-hydroxybutanoate + CO2 (R08648, EC 2.2.1.6). Catalysed by acetolactate synthase I/II/III large subunit: ilvB; acetolactate synthase I/III small subunit: ilvN.
7. (S)-2-Aceto-2-hydroxybutanoate <=> (R)-3-Hydroxy-3-methyl-2-oxopentanoate (R05069, EC 1.1.1.86). Catalysed by ketol-acid reductoisomerase: ilvC.
8. (R)-3-Hydroxy-3-methyl-2-oxopentanoate <=> (R)-2,3-Dihydroxy-3-methylpentanoate. (R)-2,3-Dihydroxy-3-methylpentanoate + NADP+ <=> (R)-3-Hydroxy-3-methyl-2-oxopentanoate + NADPH + H+ (R05068, EC 1.1.1.86). Catalysed by ketol-acid reductoisomerase: ilvC.
9. (R)-2,3-Dihydroxy-3-methylpentanoate <=> (S)-3-Methyl-2-oxopentanoic acid. (R)-2,3-Dihydroxy-3-methylpentanoate <=> (S)-3-Methyl-2-oxopentanoic acid + H2O (R05070, EC 4.2.1.9). Catalysed by dihydroxy-acid dehydratase: ilvD.
10. (S)-3-Methyl-2-oxopentanoic acid <=> L-Isoleucine. L-Isoleucine + 2-Oxoglutarate <=> (S)-3-Methyl-2-oxopentanoic acid + L-Glutamate (R02199, EC 2.6.1.42). Catalysed by branched-chain amino acid aminotransferase: IWA51_08820.

## Reaction sequence 2
1. Phosphoenolpyruvate + D-Erythrose 4-phosphate <=> 2-Dehydro-3-deoxy-D-arabino-heptonate 7-phosphate. Phosphoenolpyruvate + D-Erythrose 4-phosphate + H2O <=> 2-Dehydro-3-deoxy-D-arabino-heptonate 7-phosphate + Orthophosphate (R01826, EC 2.5.1.54). Catalysed by 3-deoxy-7-phosphoheptulonate synthase: aroF (IWA51_03305), aroF (IWA51_04370).
2. 2-Dehydro-3-deoxy-D-arabino-heptonate 7-phosphate <=> 3-Dehydroquinate. 2-Dehydro-3-deoxy-D-arabino-heptonate 7-phosphate <=> 3-Dehydroquinate + Orthophosphate (R03083, EC 4.2.3.4). Catalysed by 3-dehydroquinate synthase: IWA51_04770.
3. 3-Dehydroquinate <=> 3-Dehydroshikimate. 3-Dehydroquinate <=> 3-Dehydroshikimate + H2O (R03084, EC 4.2.1.10). Catalysed by 3-dehydroquinate dehydratase / shikimate dehydrogenase: IWA51_02340.
4. 3-Dehydroshikimate <=> Shikimate. Shikimate + NADP+ <=> 3-Dehydroshikimate + NADPH + H+ (R02413, EC 1.1.1.25). Catalysed by 3-dehydroquinate dehydratase / shikimate dehydrogenase: IWA51_02340.
5. Shikimate <=> Shikimate 3-phosphate. ATP + Shikimate <=> ADP + Shikimate 3-phosphate (R02412, EC 2.7.1.71). Catalysed by shikimate kinase: IWA51_00465.
6. Shikimate 3-phosphate <=> 5-O-(1-Carboxyvinyl)-3-phosphoshikimate. Phosphoenolpyruvate + Shikimate 3-phosphate <=> Orthophosphate + 5-O-(1-Carboxyvinyl)-3-phosphoshikimate (R03460, EC 2.5.1.19). Catalysed by 3-phosphoshikimate 1-carboxyvinyltransferase: aroA (IWA51_04465).
7. 5-O-(1-Carboxyvinyl)-3-phosphoshikimate <=> Chorismate. 5-O-(1-Carboxyvinyl)-3-phosphoshikimate <=> Chorismate + Orthophosphate (R01714, EC 4.2.3.5). Catalysed by chorismate synthase: aroC (IWA51_08590).

## Reaction sequence 3
1. L-Aspartate <=> 4-Phospho-L-aspartate. ATP + L-Aspartate <=> ADP + 4-Phospho-L-aspartate (R00480, EC 2.7.2.4). Catalysed by aspartate kinase: IWA51_04180; bifunctional aspartokinase / homoserine dehydrogenase 1: thrA (IWA51_03300).
2. 4-Phospho-L-aspartate <=> L-Aspartate 4-semialdehyde. L-Aspartate 4-semialdehyde + Orthophosphate + NADP+ <=> 4-Phospho-L-aspartate + NADPH + H+ (R02291, EC 1.2.1.11). Catalysed by aspartate-semialdehyde dehydrogenase: asd (IWA51_08575).
3. L-Aspartate 4-semialdehyde <=> L-Homoserine. L-Homoserine + NAD+ <=> L-Aspartate 4-semialdehyde + NADH + H+ (R01773, EC 1.1.1.3). Catalysed by bifunctional aspartokinase / homoserine dehydrogenase 1: thrA. Alternatively: L-Homoserine + NADP+ <=> L-Aspartate 4-semialdehyde + NADPH + H+ (R01775, EC 1.1.1.3). Catalysed by bifunctional aspartokinase / homoserine dehydrogenase 1: thrA.
4. L-Homoserine <=> O-Phospho-L-homoserine. ATP + L-Homoserine <=> ADP + O-Phospho-L-homoserine (R01771, EC 2.7.1.39). Catalysed by phosphoserine / homoserine phosphotransferase: thrH (IWA51_02805).
5. O-Phospho-L-homoserine <=> L-Threonine. O-Phospho-L-homoserine + H2O <=> L-Threonine + Orthophosphate (R01466, EC 4.2.3.1). Catalysed by threonine synthase: IWA51_02495, thrC (IWA51_06425).

## Reaction sequence 4
1. 3-Methyl-2-oxobutanoic acid + Acetyl-CoA <=> alpha-Isopropylmalate. alpha-Isopropylmalate + CoA <=> Acetyl-CoA + 3-Methyl-2-oxobutanoic acid + H2O (R01213, EC 2.3.3.13). Catalysed by 2-isopropylmalate synthase: IWA51_02810, leuA (IWA51_04295).
2. alpha-Isopropylmalate <=> (2R,3S)-3-Isopropylmalate. alpha-Isopropylmalate <=> 2-Isopropylmaleate + H2O (R03968, EC 4.2.1.33). Catalysed by 3-isopropylmalate/(R)-2-methylmalate dehydratase large subunit: IWA51_07325; 3-isopropylmalate/(R)-2-methylmalate dehydratase small subunit: IWA51_07330. Then: (2R,3S)-3-Isopropylmalate <=> 2-Isopropylmaleate + H2O (R04001, EC 4.2.1.33). Catalysed by 3-isopropylmalate/(R)-2-methylmalate dehydratase large subunit: IWA51_07325; 3-isopropylmalate/(R)-2-methylmalate dehydratase small subunit: IWA51_07330.
3. (2R,3S)-3-Isopropylmalate => 4-Methyl-2-oxopentanoate. (2R,3S)-3-Isopropylmalate + NAD+ <=> (2S)-2-Isopropyl-3-oxosuccinate + NADH + H+ (R04426, EC 1.1.1.85). Catalysed by 3-isopropylmalate dehydrogenase: leuB (IWA51_02815). Then: 4-Methyl-2-oxopentanoate + CO2 <=> (2S)-2-Isopropyl-3-oxosuccinate (R01652). Non-enzymatic.

## Reaction sequence 5
1. D-Glucose 1-phosphate <=> dTDP-glucose. dTTP + D-Glucose 1-phosphate <=> Diphosphate + dTDP-glucose (R02328, EC 2.7.7.24). Catalysed by glucose-1-phosphate thymidylyltransferase: rfbA (IWA51_06575).
2. dTDP-glucose <=> dTDP-4-oxo-6-deoxy-D-glucose. dTDP-glucose <=> dTDP-4-oxo-6-deoxy-D-glucose + H2O (R06513, EC 4.2.1.46). Catalysed by dTDP-glucose 4,6-dehydratase: rfbB (IWA51_06590).
3. dTDP-4-oxo-6-deoxy-D-glucose <=> dTDP-4-dehydro-beta-L-rhamnose (R06514, EC 5.1.3.13). Catalysed by dTDP-4-dehydrorhamnose 3,5-epimerase: rfbC (IWA51_06580).
4. dTDP-4-dehydro-beta-L-rhamnose <=> dTDP-L-rhamnose. dTDP-L-rhamnose + NADP+ <=> dTDP-4-dehydro-beta-L-rhamnose + NADPH + H+ (R02777, EC 1.1.1.133). Catalysed by dTDP-4-dehydrorhamnose reductase: rfbD (IWA51_06585).

## Reaction sequence 6
1. L-Serine <=> O-Acetyl-L-serine. L-Serine + Acetyl-CoA <=> O-Acetyl-L-serine + CoA (R00586, EC 2.3.1.30). Catalysed by serine O-acetyltransferase: IWA51_11870.
2. O-Acetyl-L-serine + Hydrogen sulfide <=> L-Cysteine. O-Acetyl-L-serine + Hydrogen sulfide <=> L-Cysteine + Acetate (R00897, EC 2.5.1.47). Catalysed by cysteine synthase: cysK (IWA51_09095).

## Reaction sequence 7 (genes listed for only part of it)
1. D-Glyceraldehyde 3-phosphate + Pyruvate <=> 1-Deoxy-D-xylulose 5-phosphate. Pyruvate + D-Glyceraldehyde 3-phosphate <=> 1-Deoxy-D-xylulose 5-phosphate + CO2 (R05636, EC 2.2.1.7). Catalysed by 1-deoxy-D-xylulose-5-phosphate synthase: IWA51_07520.
2. 1-Deoxy-D-xylulose 5-phosphate <=> 2-C-Methyl-D-erythritol 4-phosphate. 2-C-Methyl-D-erythritol 4-phosphate + NADP+ <=> 1-Deoxy-D-xylulose 5-phosphate + NADPH + H+ (R05688, EC 1.1.1.267). Catalysed by 1-deoxy-D-xylulose-5-phosphate reductoisomerase: IWA51_06355.
3. 2-C-Methyl-D-erythritol 4-phosphate <=> 4-(Cytidine 5'-diphospho)-2-C-methyl-D-erythritol. 2-C-Methyl-D-erythritol 4-phosphate + CTP <=> 4-(Cytidine 5'-diphospho)-2-C-methyl-D-erythritol + Diphosphate (R05633, EC 2.7.7.60). Catalysed by 2-C-methyl-D-erythritol 4-phosphate cytidylyltransferase: IWA51_06000; 2-C-methyl-D-erythritol 4-phosphate cytidylyltransferase / 2-C-methyl-D-erythritol 2,4-cyclodiphosphate synthase: IWA51_08960.
4. 4-(Cytidine 5'-diphospho)-2-C-methyl-D-erythritol <=> 2-Phospho-4-(cytidine 5'-diphospho)-2-C-methyl-D-erythritol. 4-(Cytidine 5'-diphospho)-2-C-methyl-D-erythritol + ATP <=> 2-Phospho-4-(cytidine 5'-diphospho)-2-C-methyl-D-erythritol + ADP (R05634, EC 2.7.1.148). Catalysed by 4-diphosphocytidyl-2-C-methyl-D-erythritol kinase: ispE (IWA51_04520).
5. 2-Phospho-4-(cytidine 5'-diphospho)-2-C-methyl-D-erythritol <=> 2-C-Methyl-D-erythritol 2,4-cyclodiphosphate. 2-Phospho-4-(cytidine 5'-diphospho)-2-C-methyl-D-erythritol <=> 2-C-Methyl-D-erythritol 2,4-cyclodiphosphate + CMP (R05637, EC 4.6.1.12). Catalysed by 2-C-methyl-D-erythritol 4-phosphate cytidylyltransferase / 2-C-methyl-D-erythritol 2,4-cyclodiphosphate synthase: IWA51_08960.
6. 2-C-Methyl-D-erythritol 2,4-cyclodiphosphate <=> 1-Hydroxy-2-methyl-2-butenyl 4-diphosphate. 2-C-Methyl-D-erythritol 2,4-cyclodiphosphate + 2 Reduced ferredoxin <=> 1-Hydroxy-2-methyl-2-butenyl 4-diphosphate + H2O + 2 Oxidized ferredoxin (R08689, EC 1.17.7.1). Catalysed by (E)-4-hydroxy-3-methylbut-2-enyl-diphosphate synthase: ispG (IWA51_06670). Alternatively: 1-Hydroxy-2-methyl-2-butenyl 4-diphosphate + H2O + Oxidized flavodoxin <=> 2-C-Methyl-D-erythritol 2,4-cyclodiphosphate + Reduced flavodoxin (R10859, EC 1.17.7.3). Catalysed by (E)-4-hydroxy-3-methylbut-2-enyl-diphosphate synthase: ispG.
7. 1-Hydroxy-2-methyl-2-butenyl 4-diphosphate <=> Isopentenyl diphosphate. 1-Hydroxy-2-methyl-2-butenyl 4-diphosphate + 2 Reduced ferredoxin + 2 H+ <=> Isopentenyl diphosphate + 2 Oxidized ferredoxin + H2O (R05884, EC 1.17.7.4). Catalysed by 4-hydroxy-3-methylbut-2-en-1-yl diphosphate reductase: ispH (IWA51_02050).
8. Isopentenyl diphosphate <=> Dimethylallyl diphosphate. Reaction R01123. No gene is listed for this step.

## Reaction sequence 8 (genes listed for only part of it)
1. L-Aspartate <=> 4-Phospho-L-aspartate. Reaction R00480 (IWA51_04180, thrA), as in step 1 of reaction sequence 3.
2. 4-Phospho-L-aspartate <=> L-Aspartate 4-semialdehyde. Reaction R02291 (asd), as in step 2 of reaction sequence 3.
3. L-Aspartate 4-semialdehyde <=> (2S,4S)-4-Hydroxy-2,3,4,5-tetrahydrodipicolinate. L-Aspartate 4-semialdehyde + Pyruvate <=> (2S,4S)-4-Hydroxy-2,3,4,5-tetrahydrodipicolinate + H2O (R10147, EC 4.3.3.7). Catalysed by 4-hydroxy-tetrahydrodipicolinate synthase: IWA51_08580.
4. (2S,4S)-4-Hydroxy-2,3,4,5-tetrahydrodipicolinate <=> 2,3,4,5-Tetrahydrodipicolinate. 2,3,4,5-Tetrahydrodipicolinate + NAD+ + H2O <=> (2S,4S)-4-Hydroxy-2,3,4,5-tetrahydrodipicolinate + NADH + H+ (R04198, EC 1.17.1.8). Catalysed by 4-hydroxy-tetrahydrodipicolinate reductase: dapB (IWA51_04185). Alternatively: 2,3,4,5-Tetrahydrodipicolinate + NADP+ + H2O <=> (2S,4S)-4-Hydroxy-2,3,4,5-tetrahydrodipicolinate + NADPH + H+ (R04199, EC 1.17.1.8). Catalysed by 4-hydroxy-tetrahydrodipicolinate reductase: dapB.
5. 2,3,4,5-Tetrahydrodipicolinate <=> LL-2,6-Diaminoheptanedioate. LL-2,6-Diaminoheptanedioate + 2-Oxoglutarate <=> 2,3,4,5-Tetrahydrodipicolinate + L-Glutamate + H2O (R07613, EC 2.6.1.83). Catalysed by LL-diaminopimelate aminotransferase: IWA51_08715.
6. LL-2,6-Diaminoheptanedioate <=> meso-2,6-Diaminoheptanedioate. Reaction R02735. No gene is listed for this step.
7. meso-2,6-Diaminoheptanedioate <=> L-Lysine. meso-2,6-Diaminoheptanedioate <=> L-Lysine + CO2 (R00451, EC 4.1.1.20). Catalysed by diaminopimelate decarboxylase: IWA51_09500.

## Reaction sequence 9 (genes listed for only part of it)
1. 5-Phospho-alpha-D-ribose 1-diphosphate <=> 1-(5-Phospho-D-ribosyl)-ATP. 1-(5-Phospho-D-ribosyl)-ATP + Diphosphate <=> ATP + 5-Phospho-alpha-D-ribose 1-diphosphate (R01071, EC 2.4.2.17). Catalysed by ATP phosphoribosyltransferase: hisG (IWA51_02605).
2. 1-(5-Phospho-D-ribosyl)-ATP <=> Phosphoribosyl-AMP. Reaction R04035. No gene is listed for this step.
3. Phosphoribosyl-AMP <=> 5-(5-Phospho-D-ribosylaminoformimino)-1-(5-phosphoribosyl)-imidazole-4-carboxamide. Reaction R04037. No gene is listed for this step.
4. 5-(5-Phospho-D-ribosylaminoformimino)-1-(5-phosphoribosyl)-imidazole-4-carboxamide <=> N-(5'-Phospho-D-1'-ribulosylformimino)-5-amino-1-(5''-phospho-D-ribosyl)-4-imidazolecarboxamide. Reaction R04640. No gene is listed for this step.
5. N-(5'-Phospho-D-1'-ribulosylformimino)-5-amino-1-(5''-phospho-D-ribosyl)-4-imidazolecarboxamide <=> D-erythro-1-(Imidazol-4-yl)glycerol 3-phosphate. N-(5'-Phospho-D-1'-ribulosylformimino)-5-amino-1-(5''-phospho-D-ribosyl)-4-imidazolecarboxamide + L-Glutamine <=> D-erythro-1-(Imidazol-4-yl)glycerol 3-phosphate + 1-(5'-Phosphoribosyl)-5-amino-4-imidazolecarboxamide + L-Glutamate (R04558, EC 4.3.2.10). Catalysed by imidazole glycerol-phosphate synthase subunit HisF: hisF (IWA51_02075), IWA51_02370; imidazole glycerol-phosphate synthase subunit HisH: hisH (IWA51_02080).
6. D-erythro-1-(Imidazol-4-yl)glycerol 3-phosphate <=> 3-(Imidazol-4-yl)-2-oxopropyl phosphate. D-erythro-1-(Imidazol-4-yl)glycerol 3-phosphate <=> 3-(Imidazol-4-yl)-2-oxopropyl phosphate + H2O (R03457, EC 4.2.1.19). Catalysed by imidazoleglycerol-phosphate dehydratase: IWA51_02610.
7. 3-(Imidazol-4-yl)-2-oxopropyl phosphate <=> L-Histidinol phosphate. L-Histidinol phosphate + 2-Oxoglutarate <=> 3-(Imidazol-4-yl)-2-oxopropyl phosphate + L-Glutamate (R03243, EC 2.6.1.9). Catalysed by histidinol-phosphate aminotransferase: hisC (IWA51_02250).
8. L-Histidinol phosphate <=> L-Histidinol. L-Histidinol phosphate + H2O <=> L-Histidinol + Orthophosphate (R03013, EC 3.1.3.15). Catalysed by histidinol-phosphatase (PHP family): IWA51_00090, IWA51_02450.
9. L-Histidinol <=> L-Histidinal. L-Histidinol + NAD+ <=> L-Histidinal + NADH + H+ (R03012, EC 1.1.1.23). Catalysed by histidinol dehydrogenase: hisD (IWA51_02365).
10. L-Histidinal <=> L-Histidine. L-Histidinal + H2O + NAD+ <=> L-Histidine + NADH + H+ (R01163, EC 1.1.1.23). Catalysed by histidinol dehydrogenase: hisD.

## Reaction sequence 10 (genes listed for only part of it)
1. GTP <=> 2,5-Diamino-6-(5-phospho-D-ribosylamino)pyrimidin-4(3H)-one. GTP + 4 H2O <=> Formate + 2,5-Diamino-6-(5-phospho-D-ribosylamino)pyrimidin-4(3H)-one + 2 Orthophosphate (R00425, EC 3.5.4.25). Catalysed by 3,4-dihydroxy 2-butanone 4-phosphate synthase / GTP cyclohydrolase II: IWA51_05150.
2. 2,5-Diamino-6-(5-phospho-D-ribosylamino)pyrimidin-4(3H)-one <=> 5-Amino-6-(5'-phosphoribosylamino)uracil. 2,5-Diamino-6-(5-phospho-D-ribosylamino)pyrimidin-4(3H)-one + H2O <=> 5-Amino-6-(5'-phosphoribosylamino)uracil + Ammonia (R03459, EC 3.5.4.26). Catalysed by diaminohydroxyphosphoribosylaminopyrimidine deaminase / 5-amino-6-(5-phosphoribosylamino)uracil reductase: ribD (IWA51_05140).
3. 5-Amino-6-(5'-phosphoribosylamino)uracil <=> 5-Amino-6-(5'-phospho-D-ribitylamino)uracil. 5-Amino-6-(5'-phospho-D-ribitylamino)uracil + NADP+ <=> 5-Amino-6-(5'-phosphoribosylamino)uracil + NADPH + H+ (R03458, EC 1.1.1.193). Catalysed by diaminohydroxyphosphoribosylaminopyrimidine deaminase / 5-amino-6-(5-phosphoribosylamino)uracil reductase: ribD.
4. 5-Amino-6-(5'-phospho-D-ribitylamino)uracil <=> 5-Amino-6-(1-D-ribitylamino)uracil. Reaction R07280. No gene is listed for this step.
5. New starting compound: D-Ribulose 5-phosphate <=> L-3,4-Dihydroxybutan-2-one 4-phosphate. D-Ribulose 5-phosphate <=> L-3,4-Dihydroxybutan-2-one 4-phosphate + Formate (R07281, EC 4.1.99.12). Catalysed by 3,4-dihydroxy 2-butanone 4-phosphate synthase / GTP cyclohydrolase II: IWA51_05150.
6. 5-Amino-6-(1-D-ribitylamino)uracil + L-3,4-Dihydroxybutan-2-one 4-phosphate <=> 6,7-Dimethyl-8-(D-ribityl)lumazine. 5-Amino-6-(1-D-ribitylamino)uracil + L-3,4-Dihydroxybutan-2-one 4-phosphate <=> 6,7-Dimethyl-8-(D-ribityl)lumazine + 2 H2O + Orthophosphate (R04457, EC 2.5.1.78). Catalysed by 6,7-dimethyl-8-ribityllumazine synthase: IWA51_05155.
7. 6,7-Dimethyl-8-(D-ribityl)lumazine <=> Riboflavin. 2 6,7-Dimethyl-8-(D-ribityl)lumazine <=> Riboflavin + 5-Amino-6-(1-D-ribitylamino)uracil (R00066, EC 2.5.1.9). Catalysed by riboflavin synthase: IWA51_05145.
8. Riboflavin <=> FMN. Reaction R00549. No gene is listed for this step.
9. FMN <=> FAD. Reaction R00161. No gene is listed for this step.

## Reaction sequence 11 (genes listed for only part of it)
1. Chorismate <=> Anthranilate. Chorismate + Ammonia <=> Anthranilate + Pyruvate + H2O (R00985, EC 4.1.3.27). Catalysed by anthranilate synthase component I: IWA51_10750; anthranilate synthase/phosphoribosyltransferase: IWA51_10755. Alternatively: Chorismate + L-Glutamine <=> Anthranilate + Pyruvate + L-Glutamate (R00986, EC 4.1.3.27). Catalysed by anthranilate synthase component I: IWA51_10750; anthranilate synthase/phosphoribosyltransferase: IWA51_10755.
2. Anthranilate <=> N-(5-Phospho-D-ribosyl)anthranilate. N-(5-Phospho-D-ribosyl)anthranilate + Diphosphate <=> Anthranilate + 5-Phospho-alpha-D-ribose 1-diphosphate (R01073, EC 2.4.2.18). Catalysed by anthranilate synthase/phosphoribosyltransferase: IWA51_10755.
3. N-(5-Phospho-D-ribosyl)anthranilate <=> 1-(2-Carboxyphenylamino)-1-deoxy-D-ribulose 5-phosphate. Reaction R03509. No gene is listed for this step.
4. 1-(2-Carboxyphenylamino)-1-deoxy-D-ribulose 5-phosphate <=> Indoleglycerol phosphate. 1-(2-Carboxyphenylamino)-1-deoxy-D-ribulose 5-phosphate <=> Indoleglycerol phosphate + CO2 + H2O (R03508, EC 4.1.1.48). Catalysed by indole-3-glycerol phosphate synthase: IWA51_10760.
5. Indoleglycerol phosphate <=> L-Tryptophan. L-Serine + Indoleglycerol phosphate <=> L-Tryptophan + D-Glyceraldehyde 3-phosphate + H2O (R02722, EC 4.2.1.20). Catalysed by tryptophan synthase alpha chain: trpA (IWA51_10770); tryptophan synthase beta chain: trpB (IWA51_10765).

## Reaction sequence 12 (genes listed for only part of it)
1. Ammonia <=> L-Glutamine. ATP + L-Glutamate + Ammonia <=> ADP + Orthophosphate + L-Glutamine (R00253, EC 6.3.1.2). Catalysed by glutamine synthetase: IWA51_01340, IWA51_09990.
2. L-Glutamine <=> Carbamoyl phosphate. 2 ATP + L-Glutamine + HCO3- + H2O <=> 2 ADP + Orthophosphate + L-Glutamate + Carbamoyl phosphate (R00575, EC 6.3.5.5). Catalysed by carbamoyl-phosphate synthase large subunit: carB (IWA51_12475); carbamoyl-phosphate synthase small subunit: carA (IWA51_12480).
3. Carbamoyl phosphate <=> L-Citrulline. Carbamoyl phosphate + L-Ornithine <=> Orthophosphate + L-Citrulline (R01398, EC 2.1.3.3). Catalysed by ornithine carbamoyltransferase: argF (IWA51_05795).
4. L-Citrulline <=> N-(L-Arginino)succinate. ATP + L-Citrulline + L-Aspartate <=> AMP + Diphosphate + N-(L-Arginino)succinate (R01954, EC 6.3.4.5). Catalysed by argininosuccinate synthase: IWA51_05180.
5. N-(L-Arginino)succinate <=> L-Arginine. N-(L-Arginino)succinate <=> Fumarate + L-Arginine (R01086, EC 4.3.2.1). Catalysed by argininosuccinate lyase: argH (IWA51_03165).
6. L-Arginine <=> CO2 + Ammonia. Reaction R13308. No gene is listed for this step.

## Reaction sequence 13 (genes listed for only part of it)
1. D-Glucose 1-phosphate <=> ADP-glucose. ATP + D-Glucose 1-phosphate <=> Diphosphate + ADP-glucose (R00948, EC 2.7.7.27). Catalysed by glucose-1-phosphate adenylyltransferase: IWA51_07370.
2. ADP-glucose <=> Amylose. ADP-glucose + Amylose <=> ADP + Amylose (R02421, EC 2.4.1.21). Catalysed by starch synthase: IWA51_06170, glgA (IWA51_06340).
3. Amylose <=> Starch. Reaction R02110. No gene is listed for this step.
4. Starch <=> Maltodextrin. Starch + n H2O <=> (n+1) Maltodextrin (R11261, EC 3.2.1.68). Catalysed by isoamylase: glgX (IWA51_03780).
5. Maltodextrin <=> 1-alpha-D-[(1->4)-alpha-D-Glucosyl](n-1)-alpha-D-glucopyranoside. Reaction R01824. No gene is listed for this step.
6. 1-alpha-D-[(1->4)-alpha-D-Glucosyl](n-1)-alpha-D-glucopyranoside <=> alpha,alpha-Trehalose. Reaction R11256. No gene is listed for this step.

## Further reactions
* L-Glutamate <=> L-Glutamyl-tRNA(Glu). tRNA(Glu) + L-Glutamate + ATP <=> L-Glutamyl-tRNA(Glu) + Diphosphate + AMP (R05578, EC 6.1.1.17). Catalysed by glutamyl-tRNA synthetase: IWA51_04320.
* 2-Phosphoglycolate <=> Glycolate. 2-Phosphoglycolate + H2O <=> Glycolate + Orthophosphate (R01334, EC 3.1.3.18). Catalysed by phosphoglycolate phosphatase: IWA51_03275, IWA51_10235, IWA51_11100.
* Glycine <=> L-Serine. 5,10-Methylenetetrahydrofolate + Glycine + H2O <=> Tetrahydrofolate + L-Serine (R00945, EC 2.1.2.1). Catalysed by glycine hydroxymethyltransferase: IWA51_08855.
* Hydroxypyruvate <=> D-Glycerate. D-Glycerate + NAD+ <=> Hydroxypyruvate + NADH + H+ (R01388, EC 1.1.1.29). Catalysed by glycerate dehydrogenase: IWA51_07320.
* D-Fructose 6-phosphate <=> D-Mannose 6-phosphate. D-Mannose 6-phosphate <=> D-Fructose 6-phosphate (R00772, EC 5.3.1.8). Catalysed by mannose-6-phosphate isomerase: IWA51_05210; mannose-1-phosphate guanylyltransferase / mannose-6-phosphate isomerase: IWA51_06325.
* D-Mannose 1-phosphate <=> GDP-mannose. GTP + D-Mannose 1-phosphate <=> Diphosphate + GDP-mannose (R00885, EC 2.7.7.13). Catalysed by mannose-1-phosphate guanylyltransferase / mannose-6-phosphate isomerase: IWA51_06325.
* Anthraniloyl-CoA <=> 2-Methylquinolin-4-ol. Anthraniloyl-CoA + 2 Malonyl-CoA <=> 2-Methylquinolin-4-ol + 3 CO2 + 3 CoA (R12049, EC 2.3.1.-). Catalysed by acyl carrier protein: IWA51_05955, acpP (IWA51_06415).
* Indoleglycerol phosphate <=> Indole. Indoleglycerol phosphate <=> Indole + D-Glyceraldehyde 3-phosphate (R02340, EC 4.2.1.20). Catalysed by tryptophan synthase alpha chain: trpA; tryptophan synthase beta chain: trpB.
* L-Methionine <=> S-Adenosyl-L-methionine. Orthophosphate + Diphosphate + S-Adenosyl-L-methionine <=> ATP + L-Methionine + H2O (R00177, EC 2.5.1.6). Catalysed by S-adenosylmethionine synthetase: metK (IWA51_11980).
* Acetyl-CoA + Oxaloacetate <=> Citrate. Citrate + CoA <=> Acetyl-CoA + H2O + Oxaloacetate (R00351, EC 2.3.3.5). Catalysed by 2-methylcitrate synthase: IWA51_03865.
* Citrate <=> cis-Aconitate. Citrate <=> cis-Aconitate + H2O (R01325, EC 4.2.1.3). Catalysed by aconitate hydratase A / 2-methylisocitrate dehydratase: IWA51_05540.

This pathway is Biosynthesis of secondary metabolites - Treponema peruense.
KEGG pathway tper01110
Class: Pathway map
